Folate Metabolism in an organism or community that the file does not name
Subsystem of SRR9274653.asm1 (Gibbons-Lab/2021_microbiome_course_data), a genome-scale metabolic model of an organism or community that the file does not name. It holds 13 reactions and 11 genes.
The model file names no subsystems; reactions are grouped by the subsystem or pathway that their identifiers have in BiGG, VMH, KEGG or MetaCyc, so a group may be only a fragment of its pathway.

1. Folate reductase, EC 1.5.1.3
   Folate + Nicotinamide adenine dinucleotide phosphate - reduced + H+ -> 7,8-Dihydrofolate + Nicotinamide adenine dinucleotide phosphate  (cytosol)
   Genes: k141_30_530

2. Formate-tetrahydrofolate ligase, EC 6.3.4.3
   ATP + Formate + 5,6,7,8-Tetrahydrofolate -> 10-Formyltetrahydrofolate + ADP + Phosphate  (cytosol)
   Genes: k141_0_184 or k141_30_205

3. Methenyltetrahydrofolate cyclohydrolase, EC 1.5.1.15, 3.5.4.9
   H2O + 5,10-Methenyltetrahydrofolate <-> 10-Formyltetrahydrofolate + H+  (cytosol)
   Genes: k141_0_184 or k141_30_205

4. Glycine Cleavage System, EC 1.4.4.2, 1.8.1.4, 2.1.2.10
   Glycine + Nicotinamide adenine dinucleotide + 5,6,7,8-Tetrahydrofolate -> CO2 + 5,10-Methylenetetrahydrofolate + Nicotinamide adenine dinucleotide - reduced + Ammonium  (cytosol)
   Genes: k141_1_15 or (k141_1_15 and k141_28_14)

5. Methylenetetrahydrofolate dehydrogenase (NADP), EC 1.5.1.5
   5,10-Methylenetetrahydrofolate + Nicotinamide adenine dinucleotide phosphate <-> 5,10-Methenyltetrahydrofolate + Nicotinamide adenine dinucleotide phosphate - reduced  (cytosol)
   Genes: k141_0_184 or k141_30_205

6. Methenyltetrahydrofolate cyclohydrolase, EC 1.5.1.15, 3.5.4.9
   H2O + 5,10-Methenyltetrahydrofolate -> 10-Formyltetrahydrofolate + H+  (cytosol)
   Genes: k141_30_205

7. Tetrahydrofolate aminomethyltransferase, EC 2.1.2.10
   H2O + 5,10-Methenyltetrahydrofolate -> 5-Formyltetrahydrofolate + H+  (cytosol)
   Genes: k141_28_68

8. 5 formethyltetrahydrofolate cyclo ligase, EC 6.3.3.2
   5-Formyltetrahydrofolate + ATP -> ADP + 5,10-Methenyltetrahydrofolate + Phosphate  (cytosol)
   Genes: k141_0_303

9. Methylenetetrahydrofolate dehydrogenase  NAD, EC 1.5.1.15
   5,10-Methylenetetrahydrofolate + Nicotinamide adenine dinucleotide -> 5,10-Methenyltetrahydrofolate + Nicotinamide adenine dinucleotide - reduced  (cytosol)
   Genes: k141_30_205

10. 5,10-methylenetetrahydrofolate reductase (NADH), EC 1.5.1.20
   2 H+ + 5,10-Methylenetetrahydrofolate + Nicotinamide adenine dinucleotide - reduced -> 5-Methyltetrahydrofolate + Nicotinamide adenine dinucleotide  (cytosol)
   Genes: k141_30_56

11. 5 10 methylenetetrahydrofolatereductase  NADPH, EC 1.5.1.20
   2 H+ + 5,10-Methylenetetrahydrofolate + Nicotinamide adenine dinucleotide phosphate - reduced -> 5-Methyltetrahydrofolate + Nicotinamide adenine dinucleotide phosphate  (cytosol)
   Genes: k141_30_56

12. 2-amino-4-hydroxy-6-hydroxymethyldihydropteridine diphosphokinase
   2 Amino 4 hydroxy 6 hydroxymethyl 7 8 dihydropteridine + ATP -> 2 Amino 4 hydroxy 6 hydroxymethyl 7 8 dihydropteridine diphosphate + AMP + H+  (cytosol)
   Genes: k141_30_507 or k141_30_509

13. Dihydropteroate synthase, EC 2.5.1.15
   2 Amino 4 hydroxy 6 hydroxymethyl 7 8 dihydropteridine diphosphate + 4-Aminobenzoate -> Dihydropteroate + Diphosphate  (cytosol)
   Genes: k141_30_508

Genes: k141_30_508, k141_30_530, k141_0_303, k141_0_184, k141_30_205, k141_1_15, k141_28_14, k141_30_507, k141_30_509, k141_30_56, k141_28_68